One subsystem of blankName (saracardoso/Metabolic_Models), a genome-scale metabolic model of Homo sapiens: 19 reactions and 15 genes.

1. MAR04715, EC 2.7.1.33, 2.7.1.34
   ATP + pantetheine → ADP + H+ + phosphopantetheine  (mitochondria)
   Genes: PANK3 or PANK2 or PANK1 or PANK4
   Evidence: PMID 13163064, 15105273, 15659606
   KEGG R02971; MetaNetX MNXR95885

2. MAR04734, EC 2.7.7.3
   ATP + H+ + phosphopantetheine → dephospho-CoA + PPi  (mitochondria)
   Genes: COASY
   Evidence: PMID 11923312, 11994049, 13163064, 15893380
   KEGG R03035; MetaNetX MNXR95892

3. MAR04058, EC 2.7.1.24
   ATP + dephospho-CoA → ADP + CoA + H+  (mitochondria)
   Genes: COASY
   Evidence: PMID 11923312, 11994049, 13163064, 15893380
   KEGG R00130; MetaNetX MNXR97762

4. MAR04731, EC 2.7.1.33
   (R)-4-phosphopantothenoyl-cysteine + ADP + H+ ⇌ ATP + N-pantothenoylcysteine  (mitochondria)
   Genes: PANK3 or PANK2 or PANK1 or PANK4
   Evidence: PMID 10625688, 13630913, 15105273, 15659606, 16040613
   KEGG R04391; MetaNetX MNXR95866

5. MAR04733, EC 4.1.1.36
   (R)-4-phosphopantothenoyl-cysteine + H+ → CO2 + phosphopantetheine  (mitochondria)
   Genes: PPCDC
   Evidence: PMID 11923312, 13630913, 15893380, 4459135, 6061681
   Rhea 16794, 16793; KEGG R03269; MetaNetX MNXR103098

6. MAR07731, EC 3.1.3.2
   CoA + H2O → dephospho-CoA + Pi  (lysosome)
   Genes: ACP2
   MetaNetX MNXR101016

7. MAR03871, EC 2.7.1.24
   ATP + dephospho-CoA → ADP + CoA + H+  (cytosol)
   Genes: COASY
   Evidence: PMID 11923312, 11994049, 13163064, 15893380
   KEGG R00130; MetaNetX MNXR97762

8. MAR04498, EC 3.1.4.14
   [ACP] + H2O → apo-[ACP] + H+ + phosphopantetheine  (cytosol)
   Evidence: PMID 220505, 5671058
   KEGG R01623; MetaNetX MNXR107094, MNXR95411

9. MAR04500, EC 2.7.8.-
   apo-[ACP] + CoA → [ACP] + H+ + PAP  (cytosol)
   Genes: AASDHPPT
   Evidence: PMID 12815048, 4561013
   KEGG R01625; MetaNetX MNXR107095, MNXR95403

10. MAR04727, EC 2.7.7.3
   ATP + H+ + phosphopantetheine ⇌ dephospho-CoA + PPi  (cytosol)
   Genes: COASY
   Evidence: PMID 11923312, 11994049, 13163064, 15893380
   KEGG R03035; MetaNetX MNXR95892

11. MAR04732, EC 3.6.1.9
   dephospho-CoA + H2O → AMP + 2 H+ + phosphopantetheine  (cytosol)
   Genes: ENPP3 or ENPP1
   Evidence: PMID 11579996, 11946484
   KEGG R03036; MetaNetX MNXR97763 Closed in the default model.

12. MAR08792
   H2O + phosphopantetheine → pantetheine + Pi  (cytosol)
   KEGG R10748; MetaNetX MNXR102343

13. MAR04714, EC 2.7.1.33, 2.7.1.34
   ATP + pantetheine → ADP + H+ + phosphopantetheine  (cytosol)
   Genes: PANK3 or PANK2 or PANK1 or PANK4
   Evidence: PMID 13163064, 15105273, 15659606
   KEGG R02971; MetaNetX MNXR95885

14. MAR04717, EC 3.5.1.92
   H2O + pantetheine ⇌ cysteamine + pantothenate  (cytosol)
   Genes: VNN1 or VNN2
   Evidence: PMID 13163064
   KEGG R02973; MetaNetX MNXR103049

15. MAR04718, EC 2.7.1.33
   ATP + pantothenate → ADP + D-4-phosphopantothenate + H+  (cytosol)
   Genes: PANK3 or PANK2 or PANK1 or PANK4
   Evidence: PMID 10625688, 11923312, 13630913, 15105273, 15659606, 15893380, 16040613, 17242360, 2995137, 2999132, 4337331, 7084227
   KEGG R03018; MetaNetX MNXR103050

16. MAR04723, EC 6.3.2.5
   CTP + cysteine + D-4-phosphopantothenate → (R)-4-phosphopantothenoyl-cysteine + CMP + H+ + PPi  (cytosol)
   Genes: PPCS
   Evidence: PMID 11923312, 12906824, 15893380
   KEGG R04231; MetaNetX MNXR103119

17. MAR04725, EC 4.1.1.36
   (R)-4-phosphopantothenoyl-cysteine + H+ → CO2 + phosphopantetheine  (cytosol)
   Genes: PPCDC
   Evidence: PMID 11923312, 13630913, 15893380, 4459135, 6061681
   Rhea 16794, 16793; KEGG R03269; MetaNetX MNXR103098 Closed in the default model.

18. MAR04730, EC 2.7.1.33
   (R)-4-phosphopantothenoyl-cysteine + ADP + H+ ⇌ ATP + N-pantothenoylcysteine  (cytosol)
   Genes: PANK3 or PANK2 or PANK1 or PANK4
   Evidence: PMID 10625688, 13630913, 15105273, 15659606, 16040613
   KEGG R04391; MetaNetX MNXR95866

19. MAR04716, EC 4.1.1.30
   H+ + N-pantothenoylcysteine → CO2 + pantetheine  (cytosol)
   Genes: GCDH or SYCE2
   Evidence: PMID 13163064
   KEGG R02972; MetaNetX MNXR103047

Genes: COASY, AASDHPPT, PANK3, PANK2, PANK1, PANK4, GCDH, SYCE2, VNN1, VNN2, PPCS, PPCDC, ENPP3, ENPP1, ACP2

Subsystem: Pantothenate and CoA biosynthesis